Oxidative Phosphorylation in an organism or community that the file does not name
Subsystem of SRR9275277.asm1 (Gibbons-Lab/2021_microbiome_course_data), a genome-scale metabolic model of an organism or community that the file does not name. It holds 24 reactions and 33 genes.
The model file names no subsystems; reactions are grouped by the subsystem or pathway that their identifiers have in BiGG, VMH, KEGG or MetaCyc, so a group may be only a fragment of its pathway.

- ADP [cytosol] + 4 H+ [periplasm] + Phosphate [cytosol] ⇌ ATP [cytosol] + H2O [cytosol] + 3 H+ [cytosol]. ATP synthase (four protons for one ATP) (periplasm) (EC 3.6.3.14), encoded by k141_39_94 or (k141_39_101 and k141_39_94) or (k141_39_101 and k141_39_94 and k141_39_98). MetaNetX MNXR96136.
- ATP [cytosol] + Calcium [extracellular space] + H2O [cytosol] → ADP [cytosol] + Calcium [cytosol] + H+ [cytosol] + Phosphate [cytosol]. Calcium transport via ABC system (EC 3.6.3.8), encoded by k141_29_16. Rhea 18105, 18106; MetaNetX MNXR96434.
- 2 H+ [cytosol] + 0.5 O2 [cytosol] + Ubiquinol-8 [cytosol] → H2O [cytosol] + 2 H+ [extracellular space] + Ubiquinone-8 [cytosol]. Cytochrome oxidase bd (ubiquinol-8: 2 protons), encoded by k141_6_28 or k141_9_2. MetaNetX MNXR97031.
- 2 H+ [cytosol] + 0.5 O2 [cytosol] + Ubiquinol-8 [cytosol] → H2O [cytosol] + 2 H+ [periplasm] + Ubiquinone-8 [cytosol]. Cytochrome oxidase bd (ubiquinol-8: 2 protons) (periplasm), encoded by k141_6_28. MetaNetX MNXR97031.
- Hydrogen [cytosol] + 2 H+ [cytosol] + Ubiquinone-8 [cytosol] → 2 H+ [periplasm] + Ubiquinol-8 [cytosol]. Hydrogenase (ubiquinone-8: 2 protons) (periplasm), encoded by k141_64_57. Rhea 29059, 29060; MetaNetX MNXR100753.
- D-Lactate + Ubiquinone-8 → Pyruvate + Ubiquinol-8 in the cytosol. D-lactate dehydrogenase, encoded by k141_52_140. Rhea 29079, 29080; MetaNetX MNXR101039.
- 4 H+ [cytosol] + Nicotinamide adenine dinucleotide - reduced [cytosol] + Ubiquinone-8 [cytosol] → 3 H+ [periplasm] + Nicotinamide adenine dinucleotide [cytosol] + Ubiquinol-8 [cytosol]. NADH dehydrogenase (ubiquinone-8 & 3 protons) (periplasm) (EC 1.6.5.3), encoded by (k141_23_76 and k141_64_51 and k141_64_53 and k141_64_55 and k141_64_56 and k141_64_57 and k141_64_58) or (k141_23_76 and k141_64_49 and k141_64_51 and k141_64_53 and k141_64_55 and k141_64_56 and k141_64_57 and k141_64_58) or (k141_23_76 and k141_64_49 and k141_64_51 and k141_64_52 and k141_64_53 and k141_64_55 and k141_64_56 and k141_64_57 and k141_64_58). MetaNetX MNXR101864.
- H+ + Nicotinamide adenine dinucleotide - reduced + Ubiquinone-8 → Nicotinamide adenine dinucleotide + Ubiquinol-8 in the cytosol. NADH dehydrogenase (ubiquinone-8 ), encoded by k141_39_30 or k141_64_49 or (k141_23_76 and k141_64_50 and k141_64_51 and k141_64_53 and k141_64_55 and k141_64_56 and k141_64_57). Rhea 29107, 29108; MetaNetX MNXR101872.
- Nicotinamide adenine dinucleotide + Nicotinamide adenine dinucleotide phosphate - reduced → Nicotinamide adenine dinucleotide - reduced + Nicotinamide adenine dinucleotide phosphate in the cytosol. NAD transhydrogenase (EC 1.6.1.1, 1.6.1.2, 1.6.1.3), encoded by k141_23_30 or k141_60_2. Rhea 11692, 11693; KEGG R00112; MetaNetX MNXR101898.
- 5 H+ + 3 Nicotinamide adenine dinucleotide - reduced + Nitrite → 2 H2O + 3 Nicotinamide adenine dinucleotide + Ammonium in the cytosol. Nitrite Reductase (NADH) (EC 1.7.1.15, 1.7.1.4), encoded by k141_60_20. Rhea 24628, 24629; KEGG R00787; MetaNetX MNXR102062.
- ATP + Phosphate → ADP + Diphosphate in the cytosol. Polyphosphate kinase, encoded by k141_16_221.
- ATP + Diphosphate → ADP + Inorganic triphosphate in the cytosol. Polyphosphate kinase, encoded by k141_16_221.
- 2 O2 + Ubiquinol-8 → 2 H+ + 2 Superoxide anion + Ubiquinone-8 in the cytosol. Quinol monooxygenase (Ubiquinol-8), no gene assigned. Rhea 29175, 29176; MetaNetX MNXR103392.
- Flavin adenine dinucleotide reduced + Ubiquinone-8 → Flavin adenine dinucleotide oxidized + Ubiquinol-8 in the cytosol. Succinate dehyrdogenase, encoded by k141_19_23. MetaNetX MNXR104630.
- Ubiquinone-8 + Succinate → Fumarate + Ubiquinol-8 in the cytosol. Succinate dehydrogenase (irreversible), encoded by k141_11_81. Rhea 29187, 29188; MetaNetX MNXR99641.
- 2 H+ [periplasm] + Nicotinamide adenine dinucleotide - reduced [cytosol] + Nicotinamide adenine dinucleotide phosphate [cytosol] → 2 H+ [cytosol] + Nicotinamide adenine dinucleotide [cytosol] + Nicotinamide adenine dinucleotide phosphate - reduced [cytosol]. NAD(P) transhydrogenase (periplasm) (EC 1.6.1.1), encoded by k141_60_2. MetaNetX MNXR104805.
- H+ + Nicotinamide adenine dinucleotide phosphate - reduced + Oxidized thioredoxin → Nicotinamide adenine dinucleotide phosphate + Reduced thioredoxin in the cytosol. Thioredoxin reductase (NADPH) (EC 1.6.4.5, 1.8.1.9), encoded by k141_16_128 or k141_31_118 or k141_31_119 or k141_51_143 or k141_69_194 or (k141_16_128 and k141_31_118) or (k141_16_128 and k141_51_143). KEGG R02016; MetaNetX MNXR104766.
- 2 H+ [cytosol] + Menaquinol 8 [cytosol] + 0.5 O2 [cytosol] → H2O [cytosol] + 2 H+ [periplasm] + Menaquinone 8 [cytosol]. Cytochrome oxidase bd (menaquinol-8: 2 protons) (periplasm), encoded by k141_6_28 or (k141_52_9 and k141_69_105 and k141_6_28 and k141_6_29). MetaNetX MNXR97032.
- H+ + Menaquinone 8 + Nicotinamide adenine dinucleotide - reduced → Menaquinol 8 + Nicotinamide adenine dinucleotide in the cytosol. NADH dehydrogenase (menaquinone-8 & 0 protons), encoded by k141_39_30 or (k141_23_76 and k141_64_50 and k141_64_51 and k141_64_53 and k141_64_55 and k141_64_56 and k141_64_57) or (k141_23_76 and k141_64_51 and k141_64_53 and k141_64_55 and k141_64_56 and k141_64_57 and k141_64_58). Rhea 29243, 29244; MetaNetX MNXR101863.
- 4 H+ [cytosol] + Menaquinone 8 [cytosol] + Nicotinamide adenine dinucleotide - reduced [cytosol] → 3 H+ [periplasm] + Menaquinol 8 [cytosol] + Nicotinamide adenine dinucleotide [cytosol]. NADH dehydrogenase (menaquinone-8 & 3 protons) (periplasm) (EC 1.6.5.3), encoded by (k141_23_76 and k141_64_51 and k141_64_53 and k141_64_55 and k141_64_56 and k141_64_57 and k141_64_58) or (k141_23_76 and k141_64_49 and k141_64_51 and k141_64_53 and k141_64_55 and k141_64_56 and k141_64_57 and k141_64_58). MetaNetX MNXR101865.
- H+ + Menaquinone 8 + Nicotinamide adenine dinucleotide phosphate - reduced → Menaquinol 8 + Nicotinamide adenine dinucleotide phosphate in the cytosol. NADPH Quinone Reductase (Menaquinone-8), encoded by k141_64_238. Rhea 29115, 29116; MetaNetX MNXR101892.
- 2-Demethylmenaquinone 8 [cytosol] + 4 H+ [cytosol] + Nicotinamide adenine dinucleotide - reduced [cytosol] → 2-Demethylmenaquinol 8 [cytosol] + 3 H+ [periplasm] + Nicotinamide adenine dinucleotide [cytosol]. NADH dehydrogenase (demethylmenaquinone-8 & 3 protons) (periplasm) (EC 1.6.5.3), encoded by (k141_23_76 and k141_64_51 and k141_64_53 and k141_64_55 and k141_64_56 and k141_64_57 and k141_64_58) or (k141_23_76 and k141_64_49 and k141_64_51 and k141_64_53 and k141_64_55 and k141_64_56 and k141_64_57 and k141_64_58). MetaNetX MNXR101866.
- 2-Demethylmenaquinol 8 [cytosol] + Tetrathionate [periplasm] → 2-Demethylmenaquinone 8 [cytosol] + 2 H+ [periplasm] + 2 Thiosulfate [periplasm]. Tetrathionate Dehydrogenase Demethylmenaquinol 8 periplasm, no gene assigned. MetaNetX MNXR104780.
- 2-Demethylmenaquinone 8 + H+ + Nicotinamide adenine dinucleotide - reduced → 2-Demethylmenaquinol 8 + Nicotinamide adenine dinucleotide in the cytosol. NADH dehydrogenase (demethylmenaquinone-8 & 0 protons), encoded by k141_39_30 or (k141_23_76 and k141_64_50 and k141_64_51 and k141_64_53 and k141_64_55 and k141_64_56 and k141_64_57) or (k141_23_76 and k141_64_51 and k141_64_53 and k141_64_55 and k141_64_56 and k141_64_57 and k141_64_58). Rhea 30507, 30508; MetaNetX MNXR101876.